# Cardiolipin Biosynthesis CL(18:4(6Z,9Z,12Z,15Z)/20:5(5Z,8Z,11Z,14Z,17Z)/20:5(5Z,8Z,11Z,14Z,17Z)/22:6(4Z,7Z,10Z,13Z,16Z,19Z)) (SMP0660970)

Organism: Rattus norvegicus
Category: Metabolite Pathway / Metabolic

## Summary
Cardiolipin (CL) is an important component of the inner mitochondrial membrane where it constitutes about 20% of the total lipid composition. It is essential for the optimal function of numerous enzymes that are involved in mitochondrial energy metabolism (Wikipedia). Cardiolipin biosynthesis occurs mainly in the mitochondria, but there also exists an alternative synthesis route for CDP-diacylglycerol that takes place in the endoplasmic reticulum. This second route may supplement this pathway. All membrane-localized enzymes are coloured dark green in the image. First, dihydroxyacetone phosphate (or glycerone phosphate) from glycolysis is used by the cytosolic enzyme glycerol-3-phosphate dehydrogenase [NAD(+)] to synthesize sn-glycerol 3-phosphate. Second, the mitochondrial outer membrane enzyme glycerol-3-phosphate acyltransferase esterifies an acyl-group to the sn-1 position of sn-glycerol 3-phosphate to form 1-acyl-sn-glycerol 3-phosphate (lysophosphatidic acid or LPA). Third, the enzyme 1-acyl-sn-glycerol-3-phosphate acyltransferase converts LPA into phosphatidic acid (PA or 1,2-diacyl-sn-glycerol 3-phosphate) by esterifying an acyl-group to the sn-2 position of the glycerol backbone. PA is then transferred to the inner mitochondrial membrane to continue cardiolipin synthesis. Fourth, magnesium-dependent phosphatidate cytidylyltransferase catalyzes the conversion of PA into CDP-diacylglycerol. Fifth, CDP-diacylglycerol--glycerol-3-phosphate 3-phosphatidyltransferase synthesizes phosphatidylglycerophosphate (PGP). Sixth, phosphatidylglycerophosphatase and protein-tyrosine phosphatase dephosphorylates PGP to form phosphatidylglycerol (PG). Last, cardiolipin synthase catalyzes the synthesis of cardiolipin by transferring a phosphatidyl group from a second CDP-diacylglycerol to PG. It requires a divalent metal cation cofactor.

## References
PMID 15057822, PMID 22673903, PMID 15489334, PMID 15632090